Path2Models BMID000000141692: Cysteine and methionine metabolism
Organism: Staphylococcus epidermidis (strain ATCC 12228)
30 reactions and 34 genes.
The model assigns no subsystems; reactions are grouped by the KEGG pathway of their KEGG reaction, so a group may be only a fragment of its pathway. Arrows are two-way because the pipeline did not curate directions.

1. ATP:L-aspartate 4-phosphotransferase, EC 2.7.2.4
   ATP + L-aspartate(1-) <=> 4-phosphonato-L-aspartic acid(2-) + ADP  (intracellular)
   Genes: SE1008 or SE1073 or MetaCyc_GCDG_1079_MONOMER or MetaCyc_GCDG_1014_MONOMER
   KEGG R00480

2. L-Aspartate-4-semialdehyde:NADP+ oxidoreductase (phosphorylating), EC 1.2.1.11
   H(+) + 4-phosphonato-L-aspartic acid(2-) + NADPH <=> L-aspartate 4-semialdehyde + NADP(+) + phosphate  (intracellular)
   Genes: SE1074 or MetaCyc_GCDG_1080_MONOMER
   KEGG R02291

3. L-Homoserine:NAD+ oxidoreductase, EC 1.1.1.3
   H(+) + NADH(2-) + L-aspartate 4-semialdehyde <=> L-homoserine zwitterion + NAD(+)  (intracellular)
   Genes: SE1009
   KEGG R01773

4. L-homoserine:NADP+ oxidoreductase, EC 1.1.1.3
   H(+) + L-aspartate 4-semialdehyde + NADPH <=> L-homoserine zwitterion + NADP(+)  (intracellular)
   Genes: SE1009 or MetaCyc_GCDG_1015_MONOMER
   KEGG R01775

5. Acetyl-CoA:L-homoserine O-acetyltransferase, EC 2.3.1.31
   CoA + O-acetyl-L-homoserine zwitterion <=> acetyl-CoA(4-) + L-homoserine zwitterion  (intracellular)
   Genes: SE0011 or MetaCyc_GCDG_11_MONOMER
   KEGG R01776

6. acetyl-CoA:L-serine O-acetyltransferase, EC 2.3.1.30
   CoA + O-acetyl-L-serine zwitterion <=> acetyl-CoA(4-) + L-serine  (intracellular)
   Genes: SE0291 or MetaCyc_GCDG_293_MONOMER
   KEGG R00586

7. L-Serine hydro-lyase, EC 4.3.1.17
   2-aminoacrylic acid + H2O <=> L-serine  (intracellular)
   Genes: SE2080 or SE2081
   KEGG R00590

8. L-serine hydro-lyase (adding homocysteine; L-cystathionine-forming), EC 4.2.1.22
   H2O + L-cystathionine dizwitterion <=> homocysteine zwitterion + L-serine  (intracellular)
   Genes: MetaCyc_GCDG_2339_MONOMER or MetaCyc_GCDG_2397_MONOMER
   KEGG R01290

9. L-cystathionine L-homocysteine-lyase (deaminating; pyruvate-forming), EC 4.4.1.8
   H2O + L-cystathionine dizwitterion <=> homocysteine zwitterion + NH4(+) + pyruvate  (intracellular)
   Genes: SE2380 or MetaCyc_GCDG_2453_MONOMER
   KEGG R01286

10. 5-Methyltetrahydropteroyltri-L-glutamate:L-homocysteine S-methyltransferase, EC 2.1.1.14
   homocysteine zwitterion + 5-methyltetrahydropteroyltri-L-glutamate(4-) <=> tetrahydropteroyltri-L-glutamate(4-) + L-methionine zwitterion  (intracellular)
   Genes: SE2382 or SE2381 or MetaCyc_GCDG_2455_MONOMER
   KEGG R04405

11. ATP:L-methionine S-adenosyltransferase, EC 2.5.1.6
   H2O + ATP + L-methionine zwitterion <=> diphosphate(3-) + S-adenosyl-L-methionine + phosphate  (intracellular)
   Genes: SE1458 or MetaCyc_GCDG_1464_MONOMER
   KEGG R00177

12. S-Adenosyl-L-methionine:L-homocysteine S-methyltransferase, EC 2.1.1.-, 2.1.1.10
   H(+) + S-adenosyl-L-homocysteine + L-methionine zwitterion <=> homocysteine zwitterion + S-adenosyl-L-methionine  (intracellular)
   Genes: SE2381 or SE2382
   KEGG R00650

13. S-(5-deoxy-D-ribos-5-yl)-L-homocysteine homocysteine-lyase [(4S)-4,5-dihydroxypentan-2,3-dione-forming], EC 4.4.1.21
   homocysteine zwitterion + (S)-4,5-dihydroxypentane-2,3-dione <=> S-(5-deoxy-D-ribos-5-yl)-L-homocysteine zwitterion  (intracellular)
   Genes: SE1732 or MetaCyc_GCDG_1782_MONOMER
   KEGG R01291

14. S-Adenosyl-L-homocysteine homocysteinylribohydrolase, EC 3.2.2.9
   adenine + S-(5-deoxy-D-ribos-5-yl)-L-homocysteine zwitterion <=> S-adenosyl-L-homocysteine + H2O  (intracellular)
   Genes: SE1285 or MetaCyc_GCDG_1291_MONOMER
   KEGG R00194

15. O4-succinyl-L-homoserine:hydrogen sulfide S-(3-amino-3-carboxypropyl)transferase, EC 2.5.1.-, 2.5.1.48, 4.2.99.9
   O-succinyl-L-homoserinate(1-) + hydrogen sulfide <=> homocysteine zwitterion + succinate(2-)  (intracellular)
   Genes: SE2323 or SE2379
   KEGG R01288

16. O-acetyl-L-homoserine acetate-lyase (L-homocysteine forming), EC 2.5.1.49
   H(+) + thioredoxin + trioxidosulfanidosulfate(1-) + O-acetyl-L-homoserine zwitterion <=> homocysteine zwitterion + thioredoxin disulfide + acetate + HSO(3)(-)  (intracellular)
   Genes: SE2323 or SE2379
   KEGG R02026

17. O3-acetyl-L-serine:hydrogen-sulfide 2-amino-2-carboxyethyltransferase, EC 2.5.1.47, 2.5.1.49, 2.5.1.65, 4.2.99.8
   acetate + L-cysteine zwitterion <=> O-acetyl-L-serine zwitterion + hydrogen sulfide  (intracellular)
   Genes: SE2270 or SE2324 or MetaCyc_GCDG_2339_MONOMER or MetaCyc_GCDG_2397_MONOMER
   KEGG R00897

18. O3-Acetyl-L-serine acetate-lyase (adding hydrogen sulfide), EC 2.5.1.47, 2.5.1.48
   H(+) + S-sulfo-L-cysteine + acetate <=> trioxidosulfanidosulfate(1-) + O-acetyl-L-serine zwitterion  (intracellular)
   Genes: MetaCyc_GCDG_2339_MONOMER or MetaCyc_GCDG_2397_MONOMER
   KEGG R03132

19. L-Cysteine hydrogen-sulfide-lyase (deaminating; pyruvate-forming), EC 4.1.99.1, 4.4.1.1, 4.4.1.8
   H2O + L-cysteine zwitterion <=> H(+) + NH4(+) + pyruvate + hydrogen sulfide  (intracellular)
   Genes: SE2380
   KEGG R00782

20. O-acetyl-L-homoserine:hydrogen sulfide S-(3-amino-3-carboxypropyl)transferase, EC 2.5.1.49, 4.2.99.10, 4.2.99.8
   O-acetyl-L-homoserine zwitterion + hydrogen sulfide <=> homocysteine zwitterion + acetate  (intracellular)
   Genes: SE2323 or SE2379 or MetaCyc_GCDG_2396_MONOMER
   KEGG R01287

21. O-Acetyl-L-homoserine succinate-lyase (adding cysteine), EC 2.5.1.48, 2.5.1.49, 4.2.99.9
   H(+) + acetate + L-cystathionine dizwitterion <=> L-cysteine zwitterion + O-acetyl-L-homoserine zwitterion  (intracellular)
   Genes: SE2323 or SE2379 or MetaCyc_GCDG_2396_MONOMER or MetaCyc_GCDG_2452_MONOMER
   KEGG R03217

22. O-Succinyl-L-homoserine succinate-lyase (adding cysteine), EC 2.5.1.48, 4.2.99.9
   H(+) + succinate(2-) + L-cystathionine dizwitterion <=> L-cysteine zwitterion + O-succinyl-L-homoserinate(1-)  (intracellular)
   Genes: SE2323 or SE2379 or MetaCyc_GCDG_2396_MONOMER or MetaCyc_GCDG_2452_MONOMER
   KEGG R03260

23. L-cystathionine cysteine-lyase (deaminating; 2-oxobutanoate-forming), EC 4.4.1.1
   H2O + L-cystathionine dizwitterion <=> NH4(+) + 2-oxobutanoate + L-cysteine zwitterion  (intracellular)
   Genes: MetaCyc_GCDG_2339_MONOMER
   KEGG R01001

24. O-Succinyl-L-homoserine succinate-lyase (deaminating; 2-oxobutanoate-forming), EC 2.5.1.48, 4.2.99.9
   H(+) + H2O + O-succinyl-L-homoserinate(1-) <=> 2 H(+) + NH4(+) + 2-oxobutanoate + succinate(2-)  (intracellular)
   Genes: SE2323 or SE2379 or MetaCyc_GCDG_2396_MONOMER or MetaCyc_GCDG_2452_MONOMER
   KEGG R00999

25. L-Cystine L-Cysteine-lyase (deaminating), EC 4.4.1.1, 4.4.1.8
   H2O + L-cystine zwitterion <=> NH4(+) + pyruvate + 3-disulfanyl-L-alanine zwitterion  (intracellular)
   Genes: SE2380
   KEGG R02408

26. 5-Methyltetrahydrofolate:L-homocysteine S-methyltransferase, EC 2.1.1.13, 2.1.1.14
   L-methionine zwitterion + (6S)-5,6,7,8-tetrahydrofolate <=> homocysteine zwitterion + 5-methyltetrahydrofolate(2-)  (intracellular)
   Genes: SE2381 or SE2382
   KEGG R00946

27. Trimethylaminoacetate:L-homosysteine S-methyltransferase, EC 2.1.1.5
   homocysteine zwitterion + betaine <=> N,N-dimethylglycine zwitterion + L-methionine zwitterion  (intracellular)
   Genes: SE2381 or SE2382
   KEGG R02821

28. 3-Mercaptolactate:NAD+ oxidoreductase, EC 1.1.1.27
   H(+) + NADH(2-) + 3-mercaptopyruvate <=> NAD(+) + 3-Mercaptolactate  (intracellular)
   Genes: SE2145
   KEGG R03104

29. Methylthioadenosine methylthioribohydrolase, EC 3.2.2.16, 3.2.2.9
   adenine + 5-S-methyl-5-thio-alpha-D-ribofuranose <=> 5'-S-methyl-5'-thioadenosine + H2O  (intracellular)
   Genes: SE1285 or MetaCyc_GCDG_1291_MONOMER
   KEGG R01401

30. S-methyl-5'-thioadenosine:phosphate S-methyl-5-thio-alpha-D-ribosyl-transferase, EC 2.4.2.28
   adenine + S-methyl-5-thio-alpha-D-ribose 1-phosphate(2-) <=> 5'-S-methyl-5'-thioadenosine + phosphate  (intracellular)
   Genes: MetaCyc_GCDG_1291_MONOMER
   KEGG R01402